A KEGG organism pathway
Organism: Pseudomonas sp. NC02 (Prokaryotes > Bacteria > other Gammaproteobacteria > Pseudomonas)
The steps and any description are KEGG's general ones. This genome's genes are matched to them by orthology.
Only part of this genome's gene assignments is listed here.

[Reaction sequence 1 (genes listed for only part of it)]
1) Hydroxyproline <=> cis-4-Hydroxy-D-proline (R03296, EC 5.1.1.8). Catalysed by 4-hydroxyproline epimerase: C0058_10745.
2) cis-4-Hydroxy-D-proline => 1-Pyrroline-4-hydroxy-2-carboxylate. Reaction R11428.
3) 1-Pyrroline-4-hydroxy-2-carboxylate => 2,5-Dioxopentanoate. 1-Pyrroline-4-hydroxy-2-carboxylate + H2O <=> 2,5-Dioxopentanoate + Ammonia (R02280, EC 3.5.4.22). Catalysed by 1-pyrroline-4-hydroxy-2-carboxylate deaminase: C0058_10740.
4) 2,5-Dioxopentanoate => 2-Oxoglutarate. 2,5-Dioxopentanoate + NADP+ + H2O <=> 2-Oxoglutarate + NADPH + H+ (R00264, EC 1.2.1.26). Catalysed by 2,5-dioxopentanoate dehydrogenase: C0058_10735, C0058_16360.

[Further reactions]
  D-Arginine => 5-Guanidino-2-oxopentanoate. D-Arginine + Acceptor + H2O <=> 5-Guanidino-2-oxopentanoate + Ammonia + Reduced acceptor (R11018, EC 1.4.99.6). Catalysed by D-arginine dehydrogenase: C0058_26845.
  L-Arginine <=> D-Arginine (R00567, EC 5.1.1.10). Catalysed by amino-acid racemase: C0058_15705; amino-acid racemase: C0058_30240.
  L-Alanine <=> D-Alanine (R00401, EC 5.1.1.1). Catalysed by alanine racemase: alr (C0058_31625).
  D-Alanine => D-Alanyl-D-alanine. ATP + 2 D-Alanine <=> ADP + Orthophosphate + D-Alanyl-D-alanine (R01150, EC 6.3.2.4). Catalysed by D-alanine-D-alanine ligase: C0058_04440, C0058_27090.
  L-Glutamine <=> D-Glutamine (R00579, EC 5.1.1.10). Catalysed by amino-acid racemase: C0058_15705; amino-acid racemase: C0058_30240.
  D-Glutamine => D-Glutamate. D-Glutamine + H2O <=> D-Glutamate + Ammonia (R01579, EC 3.5.1.2, 3.5.1.38). Catalysed by glutaminase: C0058_13785; glutamin-(asparagin-)ase: C0058_10855.
  D-Glutamate => UDP-N-acetylmuramoyl-L-alanyl-D-glutamate. ATP + UDP-N-acetylmuramoyl-L-alanine + D-Glutamate <=> ADP + Orthophosphate + UDP-N-acetylmuramoyl-L-alanyl-D-glutamate (R02783, EC 6.3.2.9). Catalysed by UDP-N-acetylmuramoylalanine--D-glutamate ligase: C0058_27110.
  L-Glutamate <=> D-Glutamate (R00260, EC 5.1.1.3). Catalysed by glutamate racemase: C0058_04670.
  L-Serine <=> D-Serine (R00589, EC 5.1.1.10). Catalysed by amino-acid racemase: C0058_15705; amino-acid racemase: C0058_30240.
  L-Ornithine <=> D-Ornithine (R00672, EC 5.1.1.10). Catalysed by amino-acid racemase: C0058_15705; amino-acid racemase: C0058_30240.
  D-Phenylalanine => Phenylpyruvate. D-Phenylalanine + H2O + Quinone <=> Phenylpyruvate + Ammonia + Hydroquinone (R01374, EC 1.4.5.1). Catalysed by D-amino-acid dehydrogenase: C0058_30400, C0058_31635.
  L-Cysteine <=> D-Cysteine (R00903, EC 5.1.1.10). Catalysed by amino-acid racemase: C0058_15705; amino-acid racemase: C0058_30240.
  D-Cysteine => Pyruvate. D-Cysteine + H2O <=> Hydrogen sulfide + Ammonia + Pyruvate (R01874, EC 4.4.1.15). Catalysed by D-cysteine desulfhydrase: C0058_01150.
  LL-2,6-Diaminoheptanedioate <=> meso-2,6-Diaminoheptanedioate (R02735, EC 5.1.1.7). Catalysed by diaminopimelate epimerase: dapF (C0058_13960), C0058_20605, C0058_31510.
  meso-2,6-Diaminoheptanedioate => L-Lysine. meso-2,6-Diaminoheptanedioate <=> L-Lysine + CO2 (R00451, EC 4.1.1.20). Catalysed by diaminopimelate decarboxylase: lysA (C0058_31505).
  L-Lysine <=> D-Lysine (R00460, EC 5.1.1.10). Catalysed by amino-acid racemase: C0058_15705; amino-acid racemase: C0058_30240.

The pathway described above: D-Amino acid metabolism - Pseudomonas sp. NC02
KEGG pathway psnc00470
Class: Metabolism > Metabolism of other amino acids
